Alcanivorax-pacificus (paromita98/RECONSTRUCTION-OF-GENOME-SCALE-METABOLIC-MODEL): L-arabinose degradation II
Organism: Isoalcanivorax pacificus
28 reactions and 1 gene.

1. Glycerol:NAD+ oxidoreductase, EC 1.1.1.1
   NAD + Glycerol <=> H+ + NADH + D-Glyceraldehyde  (cytosol)

2. Glycerol:NADP+ oxidoreductase, EC 1.1.1.2
   NADP + Glycerol <=> H+ + NADPH + D-Glyceraldehyde  (cytosol)
   Genes: NZ_CP004387_1_2061298_2062341

3. Xylitol:NADP+ oxidoreductase, EC 1.1.1.21, 1.1.1.139
   NADP + Xylitol <=> H+ + NADPH + Xylose  (cytosol)

4. L-Arabitol:NAD+ 1-oxidoreductase, EC 1.1.1.21, 1.1.1.139
   NAD + L-Lyxitol <=> H+ + NADH + L-Arabinose  (cytosol)

5. L-Arabitol:NADP+ 1-oxidoreductase, EC 1.1.1.21, 1.1.1.139
   NADP + L-Lyxitol <=> H+ + NADPH + L-Arabinose  (cytosol)

6. D-Glucitol:NADP+ 1-oxidoreductase, EC 1.1.1.21, 1.1.1.139
   NADP + Sorbitol <=> H+ + NADPH + D-Glucose  (cytosol)

7. L-arabinitol:NAD+ 4-oxidoreductase (L-xylulose-forming), EC 1.1.1.12
   NAD + L-Lyxitol <=> H+ + NADH + L-Lyxulose  (cytosol)

8. Xylitol:NADP+ 4-oxidoreductase (L-xylulose-forming), EC 1.1.1.10
   NADP + Xylitol <=> H+ + NADPH + L-Lyxulose  (cytosol)

9. Propane-1,2-diol:NAD+ 1-oxidoreductase, EC 1.1.1.55
   NADP + 1,2-Propanediol <=> H+ + NADPH + Lactaldehyde  (cytosol)
   Genes: NZ_CP004387_1_2061298_2062341

10. Lactaldehyde:NAD+ 1-oxidoreductase, EC 1.1.1.21, 1.1.1.139
   NAD + Lactaldehyde <=> H+ + NADH + 2-Oxopropanal  (cytosol)

11. (R)-Lactaldehyde:NAD+ oxidoreductase, EC 1.1.1.78
   NAD + D-Lactaldehyde <=> H+ + NADH + 2-Oxopropanal  (cytosol)

12. Lactaldehyde:NAD+ 1-oxidoreductase, EC 1.1.1.21, 1.1.1.139
   NAD + L-Lactaldehyde <=> H+ + NADH + 2-Oxopropanal  (cytosol)

13. Alditol:NAD+ 1-oxidoreductase, EC 1.1.1.21, 1.1.1.139
   NAD + Alditol <=> H+ + NADH + Aldose  (cytosol)

14. Alditol:NADP+ 1-oxidoreductase, EC 1.1.1.21, 1.1.1.139
   NADP + Alditol <=> H+ + NADPH + Aldose  (cytosol)

15. galactitol:NAD+ 1-oxidoreductase, EC 1.1.1.21, 1.1.1.139
   H+ + NADH + Galactose <=> NAD + Dulcose  (cytosol)

16. galactitol:NADP+ 1-oxidoreductase, EC 1.1.1.21, 1.1.1.139
   H+ + NADPH + Galactose <=> NADP + Dulcose  (cytosol)

17. galactitol:NAD+ 1-oxidoreductase, EC 1.1.1.21, 1.1.1.139
   H+ + NADH + beta D-Galactose <=> NAD + Dulcose  (cytosol)

18. galactitol:NAD+ 1-oxidoreductase, EC 1.1.1.21, 1.1.1.139
   H+ + NADH + alpha-D-Galactose <=> NAD + Dulcose  (cytosol)

19. galactitol:NADP+ 1-oxidoreductase, EC 1.1.1.21, 1.1.1.139
   H+ + NADPH + beta D-Galactose <=> NADP + Dulcose  (cytosol)

20. galactitol:NADP+ 1-oxidoreductase, EC 1.1.1.21, 1.1.1.139
   H+ + NADPH + alpha-D-Galactose <=> NADP + Dulcose  (cytosol)

21. xylitol:NADP+ oxidoreductase, EC 1.1.1.21, 1.1.1.139
   NADP + Xylitol <=> H+ + NADPH + alpha-D-Xylose  (cytosol)

22. xylitol:NADP+ oxidoreductase, EC 1.1.1.21, 1.1.1.139
   NADP + Xylitol <=> H+ + NADPH + beta-D-Xylose  (cytosol)

23. L-Arabitol:NAD+ 1-oxidoreductase, EC 1.1.1.21, 1.1.1.139
   NAD + L-Lyxitol <=> H+ + NADH + beta-L-Arabinose  (cytosol)

24. L-Arabitol:NADP+ 1-oxidoreductase, EC 1.1.1.21, 1.1.1.139
   NADP + L-Lyxitol <=> H+ + NADPH + beta-L-Arabinose  (cytosol)

25. L-Arabitol:NAD+ 1-oxidoreductase, EC 1.1.1.21, 1.1.1.139
   NAD + L-Lyxitol <=> H+ + NADH + alpha-L-Arabinose  (cytosol)

26. L-Arabitol:NADP+ 1-oxidoreductase, EC 1.1.1.21, 1.1.1.139
   NADP + L-Lyxitol <=> H+ + NADPH + alpha-L-Arabinose  (cytosol)

27. Propane-1,2-diol:NAD+ 1-oxidoreductase, EC 1.1.1.55
   NADP + (2S)-propane-1,2-diol <=> H+ + NADPH + L-Lactaldehyde  (cytosol)
   Genes: NZ_CP004387_1_2061298_2062341

28. Propane-1,2-diol:NAD+ 1-oxidoreductase, EC 1.1.1.21, 1.1.1.139
   NADP + (R)-1,2-Propanediol <=> H+ + NADPH + D-Lactaldehyde  (cytosol)